Escherichia coli str. K-12 substr. MG1655 (brsynth/rpExtractSink): Inorganic Ion Transport and Metabolism
Organism: Escherichia coli K-12
74 reactions and 47 genes.
The model file names no subsystems; reactions are grouped by the subsystem or pathway that their identifiers have in BiGG, VMH, KEGG or MetaCyc, so a group may be only a fragment of its pathway.

reaction | equation | compartment | EC | gene rule | PMID
R13E97194 | H(+) [extracellular region] + silver atom [cytoplasm] => H(+) [cytoplasm] + silver atom [extracellular region] | several | - | CUSA_ECOLI and CUSB_ECOLI and CUSC_ECOLI and CUSF_ECOLI | -
R19C935D9 | H(+) [periplasmic space] + Co(2+) [cytoplasm] => H(+) [cytoplasm] + Co(2+) [periplasmic space] | several | - | FIEF_ECOLI or ZITB_ECOLI | -
R1B34A726 | H(+) [periplasmic space] + K(+) [periplasmic space] => H(+) [cytoplasm] + K(+) [cytoplasm] | several | - | KCH_ECOLI or KUP_ECOLI or (SAPD_ECOLI and TRKA_ECOLI and TRKG_ECOLI) or (SAPD_ECOLI and TRKA_ECOLI and TRKH_ECOLI) | -
R22FE3CAA | 3 H(+) + reduced riboflavin + 2 aerobactin => 2 Fe(2+) + riboflavin + 2 aerobactin minus Fe3 | cytoplasm | - | - | -
RE5B00DCC | H(+) [periplasmic space] + Fe(2+) [cytoplasm] => H(+) [cytoplasm] + Fe(2+) [periplasmic space] | several | - | FIEF_ECOLI | -
R20A6BBFB | H(+) [periplasmic space] + aerobactin minus Fe3 [cytoplasm] => H(+) [cytoplasm] + aerobactin minus Fe3 [periplasmic space] | several | - | - | -
R2D06F217 | H(+) + 2 glutathione + arsenate => glutathione disulfide + H2O + arsenite | cytoplasm | 1.20.4.1 | ARSC_ECOLI and GLRX2_ECOLI | -
R3017D7AC | H2O [cytoplasm] + ATP [cytoplasm] + Ferroxamine [periplasmic space] => H(+) [cytoplasm] + Ferroxamine [cytoplasm] + ADP [cytoplasm] + phosphate [cytoplasm] | several | - | FHUB_ECOLI and FHUC_ECOLI and FHUD_ECOLI | -
R5228B7DE | 5 H(+) + FADH2 + 2 Ferroxamine => 2 Fe(2+) + FAD + 2 ferroxamine minus Fe(3) | cytoplasm | - | - | -
R1DA3ACEB | H(+) [periplasmic space] + ferroxamine minus Fe(3) [cytoplasm] => H(+) [cytoplasm] + ferroxamine minus Fe(3) [periplasmic space] | several | - | - | -
R41EAD8D0 | H(+) [periplasmic space] + ferroxamine minus Fe(3) [periplasmic space] => H(+) [cytoplasm] + ferroxamine minus Fe(3) [extracellular region] | several | - | - | -
R7CB8C275 | Fe(3+) + ferroxamine minus Fe(3) => 4 H(+) + Ferroxamine | extracellular region | - | none (spontaneous) | -
R67830B32 | 5 H(+) + reduced riboflavin + 2 Ferroxamine => 2 Fe(2+) + riboflavin + 2 ferroxamine minus Fe(3) | cytoplasm | - | - | -
REED4A17B | 5 H(+) + FMNH2 + 2 Ferroxamine => 2 Fe(2+) + FMN + 2 ferroxamine minus Fe(3) | cytoplasm | - | - | -
R3CBA8B04 | H2O [cytoplasm] + ATP [cytoplasm] + Cu(+) [cytoplasm] => H(+) [cytoplasm] + Cu(+) [periplasmic space] + ADP [cytoplasm] + phosphate [cytoplasm] | several | 3.6.3.54 | COPA_ECOLI | -
RDEAF93B0 | 4 H(+) + 4 Cu(+) + O2 => 2 H2O + 4 Cu(2+) | periplasmic space | - | CUEO_ECOLI | -
R40FB73D5 | sulfoacetate + FMNH2 + O2 => 2 H(+) + sulfite + FMN + H2O + glyoxylate | cytoplasm | - | SSUD_ECOLI | -
R43A2A341 | 3 H(+) + 2 coprogen + FMNH2 => 2 Fe(2+) + FMN + 2 coprogen unloaded (no Fe(III)) | cytoplasm | - | - | -
RB7E89BA0 | H(+) [periplasmic space] + coprogen unloaded (no Fe(III)) [cytoplasm] => H(+) [cytoplasm] + coprogen unloaded (no Fe(III)) [periplasmic space] | several | - | - | -
R8C824AA8 | H(+) [periplasmic space] + coprogen unloaded (no Fe(III)) [periplasmic space] => H(+) [cytoplasm] + coprogen unloaded (no Fe(III)) [extracellular region] | several | - | - | -
R28528F55 | Fe(3+) + coprogen unloaded (no Fe(III)) => 3 H(+) + coprogen | extracellular region | - | none (spontaneous) | -
R45C125E | H(+) [periplasmic space] + enterobactin [periplasmic space] => H(+) [cytoplasm] + enterobactin [extracellular region] | several | - | - | -
RF5177FC3 | Fe(3+) + enterobactin => 5 H(+) + ferrienterobactin | extracellular region | - | none (spontaneous) | -
R4D9B59C6 | 3 H(+) + 2 aerobactin + FADH2 => 2 Fe(2+) + FAD + 2 aerobactin minus Fe3 | cytoplasm | - | - | -
R515BF926 | 2 O2 + hydrogen sulfide => H(+) + sulfate | cytoplasm | - | - | -
R52702100 | H2O [cytoplasm] + ATP [cytoplasm] + Co(2+) [cytoplasm] => H(+) [cytoplasm] + ADP [cytoplasm] + phosphate [cytoplasm] + Co(2+) [periplasmic space] | several | - | ZNTA_ECOLI | -
R563FA9FC | FMNH2 + O2 + butanesulfonate => 2 H(+) + butanal + sulfite + FMN + H2O | cytoplasm | 1.14.14.5 | SSUD_ECOLI | -
R61A6322A | H2O [cytoplasm] + ferrichrome [periplasmic space] + ATP [cytoplasm] => H(+) [cytoplasm] + ferrichrome [cytoplasm] + ADP [cytoplasm] + phosphate [cytoplasm] | several | 3.6.3.34 | FHUB_ECOLI and FHUC_ECOLI and FHUD_ECOLI | -
R2E32F8F5 | 3 H(+) + 2 ferrichrome + FADH2 => 2 Fe(2+) + FAD + 2 Ferrichrome minus Fe(III) | cytoplasm | - | - | -
RE194BBE1 | H(+) [periplasmic space] + Ferrichrome minus Fe(III) [cytoplasm] => H(+) [cytoplasm] + Ferrichrome minus Fe(III) [periplasmic space] | several | - | - | -
R524962D5 | H(+) [periplasmic space] + Ferrichrome minus Fe(III) [periplasmic space] => H(+) [cytoplasm] + Ferrichrome minus Fe(III) [extracellular region] | several | - | - | -
RD859ADEC | Fe(3+) + Ferrichrome minus Fe(III) => 3 H(+) + ferrichrome | extracellular region | - | none (spontaneous) | -
R70565E36 | 3 H(+) + reduced riboflavin + 2 ferrichrome => 2 Fe(2+) + riboflavin + 2 Ferrichrome minus Fe(III) | cytoplasm | - | - | -
R70B6A665 | 3 H(+) + FMNH2 + 2 ferrichrome => 2 Fe(2+) + FMN + 2 Ferrichrome minus Fe(III) | cytoplasm | - | - | -
R6AB85D42 | 3 H(+) + 2 coprogen + reduced riboflavin => 2 Fe(2+) + riboflavin + 2 coprogen unloaded (no Fe(III)) | cytoplasm | - | - | -
R7C545CAD | H2O [cytoplasm] + ATP [cytoplasm] + ferric 2,3-dihydroxybenzoylserine [periplasmic space] => H(+) [cytoplasm] + ferric 2,3-dihydroxybenzoylserine [cytoplasm] + ADP [cytoplasm] + phosphate [cytoplasm] | several | - | FEPB_ECOLI and FEPC_ECOLI and FEPD_ECOLI and FEPG_ECOLI | -
RD365E341 | ferric 2,3-dihydroxybenzoylserine => 4 H(+) + N-(2,3-dihydroxybenzoyl)-L-serine + Fe(3+) | cytoplasm | - | - | -
R8799D61D | H2O [cytoplasm] + ATP [cytoplasm] + tungstate [periplasmic space] => H(+) [cytoplasm] + ADP [cytoplasm] + tungstate [cytoplasm] + phosphate [cytoplasm] | several | 3.6.3.55 | MODA_ECOLI and MODB_ECOLI and MODC_ECOLI | -
R881D1E8F | H2O [cytoplasm] + ATP [cytoplasm] + ferrienterobactin [periplasmic space] => H(+) [cytoplasm] + ADP [cytoplasm] + ferrienterobactin [cytoplasm] + phosphate [cytoplasm] | several | 3.6.3.34 | FEPB_ECOLI and FEPC_ECOLI and FEPD_ECOLI and FEPG_ECOLI | -
R138C7381 | 7 H(+) + FADH2 + 2 ferrienterobactin => 2 Fe(2+) + FAD + 2 enterobactin | cytoplasm | - | - | -
R38F047DE | 3 H2O + enterobactin => 2 H(+) + 3 N-(2,3-dihydroxybenzoyl)-L-serine | cytoplasm | - | FES_ECOLI | -
R658013F | 7 H(+) + reduced riboflavin + 2 ferrienterobactin => 2 Fe(2+) + riboflavin + 2 enterobactin | cytoplasm | - | - | -
R7682C306 | 7 H(+) + FMNH2 + 2 ferrienterobactin => 2 Fe(2+) + FMN + 2 enterobactin | cytoplasm | - | - | -
RF8BB9485 | 3 H(+) + 3 H2O + ferrienterobactin => 3 N-(2,3-dihydroxybenzoyl)-L-serine + Fe(3+) | cytoplasm | - | FES_ECOLI | -
R8B9D9C06 | 2 H(+) [periplasmic space] + Mg(2+) [cytoplasm] <=> 2 H(+) [cytoplasm] + Mg(2+) [periplasmic space] | several | - | - | -
R8BBA5D89 | Hg(2+) [cytoplasm] + H2O [cytoplasm] + ATP [cytoplasm] => H(+) [cytoplasm] + Hg(2+) [periplasmic space] + ADP [cytoplasm] + phosphate [cytoplasm] | several | - | ZNTA_ECOLI | -
R94CE758C | Fe(III)dicitrate [periplasmic space] + H2O [cytoplasm] + ATP [cytoplasm] => 13 H(+) [cytoplasm] + 2 citrate [cytoplasm] + Fe(3+) [cytoplasm] + ADP [cytoplasm] + phosphate [cytoplasm] | several | - | FECB_ECOLI and FECC_ECOLI and FECD_ECOLI and FECE_ECOLI | -
R983EA875 | H2O [cytoplasm] + ATP [cytoplasm] + Cu(2+) [cytoplasm] => H(+) [cytoplasm] + Cu(2+) [periplasmic space] + ADP [cytoplasm] + phosphate [cytoplasm] | several | 3.6.3.4 | ZNTA_ECOLI | -
RC003CAC0 | FMNH2 + O2 + ethane-1-sulfonate => 2 H(+) + sulfite + FMN + H2O + acetaldehyde | cytoplasm | - | SSUD_ECOLI | -
RC52E41A2 | 2-hydroxyethane-1-sulfonate + FMNH2 + O2 => 2 H(+) + sulfite + FMN + H2O + glycolaldehyde | cytoplasm | 1.14.14.5 | SSUD_ECOLI | -
RC73F3FCB | Fe(3+) + aerobactin minus Fe3 => 3 H(+) + aerobactin | extracellular region | - | none (spontaneous) | -
RC8F1EA61 | 3 H(+) + 2 coprogen + FADH2 => 2 Fe(2+) + 2 coprogen unloaded (no Fe(III)) + FAD | cytoplasm | - | - | -
RCC857772 | H(+) [periplasmic space] + Hg(2+) [cytoplasm] => H(+) [cytoplasm] + Hg(2+) [periplasmic space] | several | - | FIEF_ECOLI | -
RE0856E9A | H2O [cytoplasm] + ATP [cytoplasm] + iron(III) hydroxamate [periplasmic space] => H(+) [cytoplasm] + iron(III) hydroxamate [cytoplasm] + ADP [cytoplasm] + phosphate [cytoplasm] | several | - | FHUB_ECOLI and FHUC_ECOLI and FHUD_ECOLI | -
R26BA868B | 3 H(+) + FADH2 + 2 iron(III) hydroxamate => 2 Fe(2+) + FAD + 2 Fe(III)hydoxamate, unloaded | cytoplasm | - | - | -
RE77C89C4 | H(+) [periplasmic space] + Fe(III)hydoxamate, unloaded [cytoplasm] => H(+) [cytoplasm] + Fe(III)hydoxamate, unloaded [periplasmic space] | several | - | - | -
RCB30D716 | H(+) [periplasmic space] + Fe(III)hydoxamate, unloaded [periplasmic space] => H(+) [cytoplasm] + Fe(III)hydoxamate, unloaded [extracellular region] | several | - | - | -
R708479AD | Fe(3+) + Fe(III)hydoxamate, unloaded => 3 H(+) + iron(III) hydroxamate | extracellular region | - | none (spontaneous) | -
RC957CD11 | 3 H(+) + FMNH2 + 2 iron(III) hydroxamate => 2 Fe(2+) + FMN + 2 Fe(III)hydoxamate, unloaded | cytoplasm | - | - | -
RF6355B38 | 3 H(+) + reduced riboflavin + 2 iron(III) hydroxamate => 2 Fe(2+) + riboflavin + 2 Fe(III)hydoxamate, unloaded | cytoplasm | - | - | -
REE02B0DB | H(+) [periplasmic space] + cadmium atom [cytoplasm] => H(+) [cytoplasm] + cadmium atom [periplasmic space] | several | - | FIEF_ECOLI or ZITB_ECOLI | -
RF5C66324 | H(+) [cytoplasm] + 2 chloride [periplasmic space] => H(+) [periplasmic space] + 2 chloride [cytoplasm] | several | - | CLCA_ECOLI or CLCB_ECOLI | -
RFC58FF7C | H(+) [periplasmic space] + Ca(2+) [cytoplasm] => H(+) [cytoplasm] + Ca(2+) [periplasmic space] | several | - | CHAA_ECOLI | -
RFE72D86 | 3 H(+) + 2 aerobactin + FMNH2 => 2 Fe(2+) + FMN + 2 aerobactin minus Fe3 | cytoplasm | - | - | -
R1C4639B3 | Zn(2+) [periplasmic space] <=> Zn(2+) [extracellular region] | several | - | OMPC_ECOLI or OMPF_ECOLI or OMPN_ECOLI or PHOE_ECOLI | -
R2B890079 | H(+) [periplasmic space] + nickel atom [cytoplasm] => H(+) [cytoplasm] + nickel atom [periplasmic space] | several | - | FIEF_ECOLI or ZITB_ECOLI | -
R6B874AD1 | nickel atom [periplasmic space] + H2O [cytoplasm] + ATP [cytoplasm] => H(+) [cytoplasm] + nickel atom [cytoplasm] + ADP [cytoplasm] + phosphate [cytoplasm] | several | 3.6.3.24 | ATMA_ECOLI or (NIKA_ECOLI and NIKB_ECOLI and NIKC_ECOLI and NIKD_ECOLI and NIKE_ECOLI) | -
RA21EF4C2 | nickel atom [cytoplasm] + H2O [cytoplasm] + ATP [cytoplasm] => H(+) [cytoplasm] + nickel atom [periplasmic space] + ADP [cytoplasm] + phosphate [cytoplasm] | several | 3.6.3.24 | ZNTA_ECOLI | -
R2E582EB0 | Mn(2+) [periplasmic space] <=> Mn(2+) [extracellular region] | several | - | OMPC_ECOLI or OMPF_ECOLI or OMPN_ECOLI or PHOE_ECOLI | -
R3BBAF10F | H(+) [periplasmic space] + Zn(2+) [cytoplasm] => H(+) [cytoplasm] + Zn(2+) [periplasmic space] | several | - | FIEF_ECOLI or ZITB_ECOLI | -
R6B410925 | Zn(2+) [periplasmic space] => Zn(2+) [cytoplasm] | several | - | ZUPT_ECOLI | -
R94DC5412 | Zn(2+) [cytoplasm] + H2O [cytoplasm] + ATP [cytoplasm] => H(+) [cytoplasm] + Zn(2+) [periplasmic space] + ADP [cytoplasm] + phosphate [cytoplasm] | several | 3.6.3.5 | ZNTA_ECOLI | -
R595F1E26 | Mn(2+) [periplasmic space] => Mn(2+) [cytoplasm] | several | - | ZUPT_ECOLI | -
R61F917A1 | H(+) [periplasmic space] + Mn(2+) [cytoplasm] => H(+) [cytoplasm] + Mn(2+) [periplasmic space] | several | - | FIEF_ECOLI or ZITB_ECOLI | -

Genes: CUSA_ECOLI, CUSB_ECOLI, CUSC_ECOLI, CUSF_ECOLI, FIEF_ECOLI, ZITB_ECOLI, KCH_ECOLI, KUP_ECOLI, SAPD_ECOLI, TRKA_ECOLI, TRKG_ECOLI, TRKH_ECOLI, OMPC_ECOLI, OMPF_ECOLI, OMPN_ECOLI, PHOE_ECOLI, ARSC_ECOLI, GLRX2_ECOLI, FHUB_ECOLI, FHUC_ECOLI, FHUD_ECOLI, FES_ECOLI, COPA_ECOLI, SSUD_ECOLI, ZNTA_ECOLI, ZUPT_ECOLI, ATMA_ECOLI, NIKA_ECOLI, NIKB_ECOLI, NIKC_ECOLI, NIKD_ECOLI, NIKE_ECOLI, FEPB_ECOLI, FEPC_ECOLI, FEPD_ECOLI, FEPG_ECOLI, MODA_ECOLI, MODB_ECOLI, MODC_ECOLI, FECB_ECOLI, FECC_ECOLI, FECD_ECOLI, FECE_ECOLI, CUEO_ECOLI, CLCA_ECOLI, CLCB_ECOLI, CHAA_ECOLI